SRR9220450.asm1 (Gibbons-Lab/2021_microbiome_course_data): Xenobiotic tolerance
Organism: an organism or community that the file does not name
11 reactions and 6 genes.
The model file names no subsystems; reactions are grouped by the subsystem or pathway that their identifiers have in BiGG, VMH, KEGG or MetaCyc, so a group may be only a fragment of its pathway.

1. TNT nitroreductase 4 Hydroxylamino 2 6 dinitrotoluene
   H+ + 2 NADPH + 2 4 6 Trinitrotoluene → 4 Hydroxylamino 2 6 dinitrotoluene + H2O + 2 NADP+  (cytosol)
   Genes: k141_32_13 or k141_56_36 or k141_60_319

2. 2 4 6 dinitrotoluene meisenheimer dihydrideTNT derived hydroxylamines condensation
   4 Hydroxylamino 2 6 dinitrotoluene + 2 4 6 trinitrotoluene Meisenheimer dihydride complex → N N bis 3 5 dinitrotolyl amine + H2O + Nitrite  (cytosol)
   Genes: none (spontaneous)

3. N N bis 3 5 dinitrotolyl  amine extrusion pump
   N N bis 3 5 dinitrotolyl amine [cytosol] + H+ [periplasm] → N N bis 3 5 dinitrotolyl amine [extracellular space] + H+ [cytosol]
   Genes: k141_110_8 and k141_26_6

4. TNT nitroreductase 4 Hydroxylamino 2 6 dinitrotoluene
   H+ + 2 NADH + 2 4 6 Trinitrotoluene → 4 Hydroxylamino 2 6 dinitrotoluene + H2O + 2 NAD+  (cytosol)
   Genes: k141_113_6 or k141_60_319

5. TNT nitroreductase 2 Hydroxylamino 4 6 dinitrotoluene
   H+ + 2 NADPH + 2 4 6 Trinitrotoluene → 2 Hydroxylamino 4 6 dinitrotoluene + H2O + 2 NADP+  (cytosol)
   Genes: k141_32_13 or k141_60_319

6. 2 4 6 dinitrotoluene meisenheimer dihydrideTNT derived hydroxylamines condensation
   2 Hydroxylamino 4 6 dinitrotoluene + 2 4 6 trinitrotoluene Meisenheimer dihydride complex → N 2 methyl 3 5 dinitrophenyl 4 methyl 3 5 dinitroaniline + H2O + Nitrite  (cytosol)
   Genes: none (spontaneous)

7. N  2 methyl 3 5 dinitrophenyl  4 methyl 3 5 dinitroaniline extrusion pump
   N 2 methyl 3 5 dinitrophenyl 4 methyl 3 5 dinitroaniline [cytosol] + H+ [periplasm] → N 2 methyl 3 5 dinitrophenyl 4 methyl 3 5 dinitroaniline [extracellular space] + H+ [cytosol]
   Genes: k141_110_8 and k141_26_6

8. TNT nitroreductase 2 Hydroxylamino 4 6 dinitrotoluene
   H+ + 2 NADH + 2 4 6 Trinitrotoluene → 2 Hydroxylamino 4 6 dinitrotoluene + H2O + 2 NAD+  (cytosol)
   Genes: k141_60_319

9. TNT nitroreductase Meisenheimer monohydride complex forming
   H+ + NADPH + 2 2 4 6 Trinitrotoluene → NADP+ + 2 2 4 6 Trinitrotoluene Meisenheimer monohydride complex  (cytosol)
   Genes: k141_60_319

10. TNT nitroreductase Meisenheimer dihydride complex forming
   H+ + NADPH + 2 2 4 6 Trinitrotoluene Meisenheimer monohydride complex → NADP+ + 2 2 4 6 trinitrotoluene Meisenheimer dihydride complex  (cytosol)
   Genes: k141_60_319

11. 2 4 6 trinitrotoluene extrusion pump
   H+ [periplasm] + 2 4 6 Trinitrotoluene [cytosol] → H+ [cytosol] + 2 4 6 Trinitrotoluene [extracellular space]
   Genes: k141_110_8 and k141_26_6

Genes: k141_110_8, k141_26_6, k141_32_13, k141_56_36, k141_60_319, k141_113_6